Carbon metabolism - Pseudomonas moorei
KEGG pathway pmor01200
Organism: Pseudomonas moorei (Prokaryotes > Bacteria > other Gammaproteobacteria > Pseudomonas)
Projected from a reference pathway through KEGG orthologs, so not all of it need apply to this organism.
Class: Pathway map

Carbon metabolism is the most basic aspect of life. This map presents an overall view of central carbon metabolism, where the number of carbons is shown for each compound denoted by a circle, excluding a cofactor (CoA, CoM, THF, or THMPT) that is replaced by an asterisk. The map contains carbon utilization pathways of glycolysis (map00010), pentose phosphate pathway (map00030), and citrate cycle (map00020), and six known carbon fixation pathways (map00710 and map00720) as well as some pathways of methane metabolism (map00680). The six carbon fixation pathways are: (1) reductive pentose phosphate cycle (Calvin cycle) in plants and cyanobacteria that perform oxygenic photosynthesis, (2) reductive citrate cycle in photosynthetic green sulfur bacteria and some chemolithoautotrophs, (3) 3-hydroxypropionate bi-cycle in photosynthetic green nonsulfur bacteria, two variants of 4-hydroxybutyrate pathways in Crenarchaeota called (4) hydroxypropionate-hydroxybutyrate cycle and (5) dicarboxylate-hydroxybutyrate cycle, and (6) reductive acetyl-CoA pathway in methanogenic bacteria.

Pentose phosphate pathway (Pentose phosphate cycle) (module M00004, complete in this genome):
(1) beta-D-Glucose 6-phosphate => D-Glucono-1,5-lactone 6-phosphate. beta-D-Glucose 6-phosphate + NADP+ <=> D-Glucono-1,5-lactone 6-phosphate + NADPH + H+ (R02736, EC 1.1.1.363, 1.1.1.49). Catalysed by glucose-6-phosphate 1-dehydrogenase: zwf_1 (PMm318_A44870), zwf_2 (PMm318_A60300). Alternatively: beta-D-Glucose 6-phosphate + NAD+ <=> D-Glucono-1,5-lactone 6-phosphate + NADH + H+ (R10907, EC 1.1.1.363). Catalysed by glucose-6-phosphate 1-dehydrogenase: zwf_1, zwf_2.
(2) D-Glucono-1,5-lactone 6-phosphate => 6-Phospho-D-gluconate. D-Glucono-1,5-lactone 6-phosphate + H2O <=> 6-Phospho-D-gluconate (R02035, EC 3.1.1.31). Catalysed by 6-phosphogluconolactonase: pgl (PMm318_A60290); 6-phosphogluconolactonase: PMm318_A45900.
(3) 6-Phospho-D-gluconate => D-Ribulose 5-phosphate. 6-Phospho-D-gluconate + NADP+ <=> D-Ribulose 5-phosphate + CO2 + NADPH + H+ (R01528, EC 1.1.1.44). Catalysed by 6-phosphogluconate dehydrogenase: gnd (PMm318_A44880). Alternatively: 6-Phospho-D-gluconate + NAD+ <=> D-Ribulose 5-phosphate + CO2 + NADH + H+ (R10221, EC 1.1.1.343). Catalysed by 6-phosphogluconate dehydrogenase: gnd.
(4) D-Ribulose 5-phosphate <=> D-Xylulose 5-phosphate (R01529, EC 5.1.3.1). Catalysed by ribulose-phosphate 3-epimerase: rpe (PMm318_A06610).
(5) From the product of step 3: D-Ribulose 5-phosphate <=> D-Ribose 5-phosphate. D-Ribose 5-phosphate <=> D-Ribulose 5-phosphate (R01056, EC 5.3.1.6). Catalysed by ribose 5-phosphate isomerase A: rpiA (PMm318_A09220).
(6) D-Ribose 5-phosphate + D-Xylulose 5-phosphate <=> Sedoheptulose 7-phosphate + D-Glyceraldehyde 3-phosphate. Sedoheptulose 7-phosphate + D-Glyceraldehyde 3-phosphate <=> D-Ribose 5-phosphate + D-Xylulose 5-phosphate (R01641, EC 2.2.1.1). Catalysed by transketolase: tkt (PMm318_A08080).
(7) Sedoheptulose 7-phosphate + D-Glyceraldehyde 3-phosphate <=> D-Erythrose 4-phosphate + D-Fructose 6-phosphate (R08575, EC 2.2.1.2). Catalysed by transaldolase: tal (PMm318_A30350).
(8) D-Erythrose 4-phosphate + D-Xylulose 5-phosphate <=> D-Fructose 6-phosphate + D-Glyceraldehyde 3-phosphate. D-Fructose 6-phosphate + D-Glyceraldehyde 3-phosphate <=> D-Erythrose 4-phosphate + D-Xylulose 5-phosphate (R01067, EC 2.2.1.1). Catalysed by transketolase: tkt.
(9) D-Fructose 6-phosphate <=> alpha-D-Glucose 6-phosphate. alpha-D-Glucose 6-phosphate <=> D-Fructose 6-phosphate (R13199, EC 5.3.1.9). Catalysed by glucose-6-phosphate isomerase: pgi (PMm318_A03620).
(10) alpha-D-Glucose 6-phosphate <=> beta-D-Glucose 6-phosphate (R02739, EC 5.3.1.9). Catalysed by glucose-6-phosphate isomerase: pgi.

Citrate cycle (TCA cycle, Krebs cycle) (module M00009, complete in this genome):
(1) Acetyl-CoA + Oxaloacetate <=> Citrate. Citrate + CoA <=> Acetyl-CoA + H2O + Oxaloacetate (R00351, EC 2.3.3.1, 2.3.3.5). Catalysed by citrate synthase: gltA (PMm318_A56250); 2-methylcitrate synthase: prpC (PMm318_A54770).
(2) Citrate => Isocitrate. Citrate <=> cis-Aconitate + H2O (R01325, EC 4.2.1.3). Catalysed by aconitate hydratase 2 / 2-methylisocitrate dehydratase: acnB (PMm318_A46440); aconitate hydratase A / 2-methylisocitrate dehydratase: acnA (PMm318_A29870). Then: Isocitrate <=> cis-Aconitate + H2O (R01900, EC 4.2.1.3). Catalysed by aconitate hydratase 2 / 2-methylisocitrate dehydratase: acnB; aconitate hydratase A / 2-methylisocitrate dehydratase: acnA. Alternatively: Citrate <=> Isocitrate (R01324, EC 4.2.1.3). Catalysed by aconitate hydratase 2 / 2-methylisocitrate dehydratase: acnB; aconitate hydratase A / 2-methylisocitrate dehydratase: acnA.
(3) Isocitrate => 2-Oxoglutarate. Isocitrate + NADP+ <=> Oxalosuccinate + NADPH + H+ (R01899, EC 1.1.1.42). Catalysed by isocitrate dehydrogenase: icd (PMm318_A51290), PMm318_A51310. Then: Oxalosuccinate <=> 2-Oxoglutarate + CO2 (R00268, EC 1.1.1.42). Catalysed by isocitrate dehydrogenase: icd, PMm318_A51310. Alternatively: Isocitrate + NADP+ <=> 2-Oxoglutarate + CO2 + NADPH + H+ (R00267, EC 1.1.1.42). Catalysed by isocitrate dehydrogenase: icd, PMm318_A51310.
(4) 2-Oxoglutarate + Enzyme N6-(lipoyl)lysine => [Dihydrolipoyllysine-residue succinyltransferase] S-succinyldihydrolipoyllysine. 2-Oxoglutarate + Thiamin diphosphate <=> 3-Carboxy-1-hydroxypropyl-ThPP + CO2 (R00621, EC 1.2.4.2). Catalysed by 2-oxoglutarate dehydrogenase E1 component: PMm318_A56200. Then: 3-Carboxy-1-hydroxypropyl-ThPP + Enzyme N6-(lipoyl)lysine <=> [Dihydrolipoyllysine-residue succinyltransferase] S-succinyldihydrolipoyllysine + Thiamin diphosphate (R03316, EC 1.2.4.2). Catalysed by 2-oxoglutarate dehydrogenase E1 component: PMm318_A56200. Alternatively: 2-Oxoglutarate + Enzyme N6-(lipoyl)lysine <=> [Dihydrolipoyllysine-residue succinyltransferase] S-succinyldihydrolipoyllysine + CO2 (R01700, EC 1.2.4.2). Catalysed by 2-oxoglutarate dehydrogenase E1 component: PMm318_A56200.
(5) [Dihydrolipoyllysine-residue succinyltransferase] S-succinyldihydrolipoyllysine => Succinyl-CoA + Enzyme N6-(dihydrolipoyl)lysine. Succinyl-CoA + Enzyme N6-(dihydrolipoyl)lysine <=> CoA + [Dihydrolipoyllysine-residue succinyltransferase] S-succinyldihydrolipoyllysine (R02570, EC 2.3.1.61). Catalysed by 2-oxoglutarate dehydrogenase E2 component (dihydrolipoamide succinyltransferase): odhB (PMm318_A56190).
(6) Enzyme N6-(dihydrolipoyl)lysine => Enzyme N6-(lipoyl)lysine. Enzyme N6-(dihydrolipoyl)lysine + NAD+ <=> Enzyme N6-(lipoyl)lysine + NADH + H+ (R07618, EC 1.8.1.4). Catalysed by dihydrolipoyl dehydrogenase: lpdA_1 (PMm318_A11680), lpdA_2 (PMm318_A47050), lpdA_3 (PMm318_A56180).
(7) Succinyl-CoA <=> Succinate. ATP + Succinate + CoA <=> ADP + Orthophosphate + Succinyl-CoA (R00405, EC 6.2.1.5). Catalysed by succinyl-CoA synthetase alpha subunit: sucD (PMm318_A56160); succinyl-CoA synthetase beta subunit: sucC (PMm318_A56170). Alternatively: Succinyl-CoA + Acetate <=> Acetyl-CoA + Succinate (R10343, EC 2.8.3.18). Catalysed by succinyl-CoA:acetate CoA-transferase: PMm318_A13020.
(8) Succinate <=> Fumarate. Quinone + Succinate <=> Hydroquinone + Fumarate (R02164, EC 1.3.5.1). Catalysed by succinate dehydrogenase flavoprotein subunit: sdhA (PMm318_A56220); succinate dehydrogenase iron-sulfur subunit: PMm318_A56210; succinate dehydrogenase cytochrome b subunit: PMm318_A56240; succinate dehydrogenase membrane anchor subunit: sdhD (PMm318_A56230).
(9) Fumarate <=> (S)-Malate. (S)-Malate <=> Fumarate + H2O (R01082, EC 4.2.1.2). Catalysed by fumarate hydratase, class I: PMm318_A00520; fumarate hydratase, class II: PMm318_A27540.
(10) (S)-Malate => Oxaloacetate. (S)-Malate + Quinone <=> Oxaloacetate + Hydroquinone (R00361, EC 1.1.5.4). Catalysed by malate dehydrogenase (quinone): mqo_1 (PMm318_A02650), mqo_2 (PMm318_A33470).

Methylcitrate cycle (module M00982, complete in this genome):
(1) Oxaloacetate + Propanoyl-CoA <=> 2-Methylcitrate. 2-Methylcitrate + CoA <=> Propanoyl-CoA + Oxaloacetate + H2O (R00931, EC 2.3.3.5). Catalysed by 2-methylcitrate synthase: prpC.
(2) 2-Methylcitrate => 2-Methyl-trans-aconitate. 2-Methylcitrate <=> 2-Methyl-trans-aconitate + H2O (R11263, EC 4.2.1.117). Catalysed by 2-methylcitrate dehydratase (2-methyl-trans-aconitate forming): acnD (PMm318_A54760).
(3) 2-Methyl-trans-aconitate <=> (Z)-But-2-ene-1,2,3-tricarboxylate (R11264, EC 5.3.3.-). Catalysed by 2-methylaconitate isomerase: prpF (PMm318_A54750).
  Alternative to steps 2-3: 2-Methylcitrate => (Z)-But-2-ene-1,2,3-tricarboxylate. 2-Methylcitrate <=> (Z)-But-2-ene-1,2,3-tricarboxylate + H2O (R04424, EC 4.2.1.79). Catalysed by 2-methylcitrate dehydratase: prpD (PMm318_A54740).
(4) (Z)-But-2-ene-1,2,3-tricarboxylate <=> (2S,3R)-3-Hydroxybutane-1,2,3-tricarboxylate. (2S,3R)-3-Hydroxybutane-1,2,3-tricarboxylate <=> (Z)-But-2-ene-1,2,3-tricarboxylate + H2O (R04425, EC 4.2.1.99). Catalysed by aconitate hydratase 2 / 2-methylisocitrate dehydratase: acnB; aconitate hydratase A / 2-methylisocitrate dehydratase: acnA.
(5) (2S,3R)-3-Hydroxybutane-1,2,3-tricarboxylate <=> Succinate. (2S,3R)-3-Hydroxybutane-1,2,3-tricarboxylate <=> Pyruvate + Succinate (R00409, EC 4.1.3.30). Catalysed by isocitrate/methylisocitrate lyase: aceA (PMm318_A51390); methylisocitrate lyase: prpB (PMm318_A54780).
(6) Succinate <=> Fumarate. Reaction R02164 (sdhA, PMm318_A56210, PMm318_A56240, sdhD), as in step 8 of module M00009.
(7) Fumarate <=> (S)-Malate. Reaction R01082 (PMm318_A00520, PMm318_A27540), as in step 9 of module M00009.
(8) (S)-Malate => Oxaloacetate. Reaction R00361 (mqo_1, mqo_2), as in step 10 of module M00009.

Glycolysis, core module involving three-carbon compounds (module M00002, complete in this genome):
(1) Glycerone phosphate <=> D-Glyceraldehyde 3-phosphate. D-Glyceraldehyde 3-phosphate <=> Glycerone phosphate (R01015, EC 5.3.1.1). Catalysed by triosephosphate isomerase (TIM): tpiA (PMm318_A19600).
(2) D-Glyceraldehyde 3-phosphate <=> 3-Phospho-D-glyceroyl phosphate. D-Glyceraldehyde 3-phosphate + Orthophosphate + NAD+ <=> 3-Phospho-D-glyceroyl phosphate + NADH + H+ (R01061, EC 1.2.1.12). Catalysed by glyceraldehyde 3-phosphate dehydrogenase (phosphorylating): PMm318_A30120, gap (PMm318_A60440).
(3) 3-Phospho-D-glyceroyl phosphate <=> 3-Phospho-D-glycerate. ATP + 3-Phospho-D-glycerate <=> ADP + 3-Phospho-D-glyceroyl phosphate (R01512, EC 2.7.2.3). Catalysed by phosphoglycerate kinase: PMm318_A08060.
(4) 3-Phospho-D-glycerate <=> 2-Phospho-D-glycerate. 2-Phospho-D-glycerate <=> 3-Phospho-D-glycerate (R01518, EC 5.4.2.12). Catalysed by 2,3-bisphosphoglycerate-independent phosphoglycerate mutase: gpmI (PMm318_A14880).
(5) 2-Phospho-D-glycerate <=> Phosphoenolpyruvate. 2-Phospho-D-glycerate <=> Phosphoenolpyruvate + H2O (R00658, EC 4.2.1.11). Catalysed by enolase 1/2/3: eno (PMm318_A23490).
(6) Phosphoenolpyruvate => Pyruvate. ATP + Pyruvate <=> ADP + Phosphoenolpyruvate (R00200, EC 2.7.1.40). Catalysed by pyruvate kinase: pyk_1 (PMm318_A00480), pyk_2 (PMm318_A56400).

Entner-Doudoroff pathway, glucose-6P => glyceraldehyde-3P + pyruvate (module M00008, complete in this genome):
(1) beta-D-Glucose 6-phosphate => D-Glucono-1,5-lactone 6-phosphate. Reaction R02736 (zwf_1, zwf_2), as in step 1 of module M00004.
(2) D-Glucono-1,5-lactone 6-phosphate => 6-Phospho-D-gluconate. Reaction R02035 (pgl, PMm318_A45900), as in step 2 of module M00004.
(3) 6-Phospho-D-gluconate => 2-Dehydro-3-deoxy-6-phospho-D-gluconate. 6-Phospho-D-gluconate <=> 2-Dehydro-3-deoxy-6-phospho-D-gluconate + H2O (R02036, EC 4.2.1.12). Catalysed by phosphogluconate dehydratase: edd (PMm318_A60430).
(4) 2-Dehydro-3-deoxy-6-phospho-D-gluconate <=> D-Glyceraldehyde 3-phosphate + Pyruvate (R05605, EC 4.1.2.14). Catalysed by 2-dehydro-3-deoxyphosphogluconate aldolase / (4S)-4-hydroxy-2-oxoglutarate aldolase: PMm318_A60280.

Glycine cleavage system (module M00621, complete in this genome):
(1) Glycine + Lipoylprotein <=> [Protein]-S8-aminomethyldihydrolipoyllysine + CO2 (R03425, EC 1.4.4.2). Catalysed by glycine cleavage system P protein (glycine dehydrogenase): gcvP_1 (PMm318_A00010), gcvP_2 (PMm318_A09660), gcvP_3 (PMm318_A50300).
(2) [Protein]-S8-aminomethyldihydrolipoyllysine + Tetrahydrofolate <=> Dihydrolipoylprotein + 5,10-Methylenetetrahydrofolate + Ammonia (R04125, EC 2.1.2.10). Catalysed by glycine cleavage system T protein (aminomethyltransferase): gcvT_1 (PMm318_A00030), gcvT_2 (PMm318_A09690).
(3) Dihydrolipoylprotein => Lipoylprotein. Dihydrolipoylprotein + NAD+ <=> Lipoylprotein + NADH + H+ (R03815, EC 1.8.1.4). Catalysed by dihydrolipoyl dehydrogenase: lpdA_1, lpdA_2, lpdA_3.
(4) From the substrate of step 2: Glycine + Tetrahydrofolate => Ammonia + 5,10-Methylenetetrahydrofolate. Glycine + Tetrahydrofolate + NAD+ <=> 5,10-Methylenetetrahydrofolate + Ammonia + CO2 + NADH + H+ (R01221, EC 1.4.1.27). Catalysed by glycine cleavage system P protein (glycine dehydrogenase): gcvP_1, gcvP_2, gcvP_3; dihydrolipoyl dehydrogenase: lpdA_1, lpdA_2, lpdA_3; glycine cleavage system T protein (aminomethyltransferase): gcvT_1, gcvT_2; glycine cleavage system H protein: gcvH_1 (PMm318_A09680), gcvH_2 (PMm318_A50290).

Serine biosynthesis, glycerate-3P => serine (module M00020, complete in this genome):
(1) 3-Phospho-D-glycerate => 3-Phosphonooxypyruvate. 3-Phospho-D-glycerate + NAD+ <=> 3-Phosphonooxypyruvate + NADH + H+ (R01513, EC 1.1.1.95). Catalysed by D-3-phosphoglycerate dehydrogenase / 2-oxoglutarate reductase: serA (PMm318_A09280).
(2) 3-Phosphonooxypyruvate => O-Phospho-L-serine. O-Phospho-L-serine + 2-Oxoglutarate <=> 3-Phosphonooxypyruvate + L-Glutamate (R04173, EC 2.6.1.52). Catalysed by phosphoserine aminotransferase: serC (PMm318_A27720).
(3) O-Phospho-L-serine => L-Serine. O-Phospho-L-serine + H2O <=> L-Serine + Orthophosphate (R00582, EC 3.1.3.3). Catalysed by phosphoserine phosphatase: serB (PMm318_A16750); phosphoserine / homoserine phosphotransferase: thrH (PMm318_A54840).

Reductive pentose phosphate cycle (Calvin cycle) (module M00165, partly present):
(1) CO2 + D-Ribulose 1,5-bisphosphate => 3-Phospho-D-glycerate. Reaction R00024. No gene is listed for this step.
(2) 3-Phospho-D-glycerate <=> 3-Phospho-D-glyceroyl phosphate. Reaction R01512 (PMm318_A08060), as in step 3 of module M00002.
(3) 3-Phospho-D-glyceroyl phosphate <=> D-Glyceraldehyde 3-phosphate. Reaction R01061 (PMm318_A30120, gap), as in step 2 of module M00002.
(4) D-Glyceraldehyde 3-phosphate <=> Glycerone phosphate. Reaction R01015 (tpiA), as in step 1 of module M00002.
(5) D-Glyceraldehyde 3-phosphate + Glycerone phosphate <=> D-Fructose 1,6-bisphosphate. D-Fructose 1,6-bisphosphate <=> Glycerone phosphate + D-Glyceraldehyde 3-phosphate (R01068, EC 4.1.2.13). Catalysed by fructose-bisphosphate aldolase, class II: fba (PMm318_A08020).
(6) D-Fructose 1,6-bisphosphate => D-Fructose 6-phosphate. D-Fructose 1,6-bisphosphate + H2O <=> D-Fructose 6-phosphate + Orthophosphate (R00762, EC 3.1.3.11). Catalysed by fructose-1,6-bisphosphatase I: PMm318_A15050.
(7) D-Fructose 6-phosphate + D-Glyceraldehyde 3-phosphate <=> D-Erythrose 4-phosphate + D-Xylulose 5-phosphate. Reaction R01067 (tkt), as in step 8 of module M00004.
(8) D-Erythrose 4-phosphate + Glycerone phosphate => Sedoheptulose 1,7-bisphosphate. Sedoheptulose 1,7-bisphosphate <=> Glycerone phosphate + D-Erythrose 4-phosphate (R01829, EC 4.1.2.13). Catalysed by fructose-bisphosphate aldolase, class II: fba.
(9) From the product of step 7: D-Erythrose 4-phosphate + D-Fructose 6-phosphate <=> Sedoheptulose 7-phosphate + D-Glyceraldehyde 3-phosphate. Reaction R08575 (tal), as in step 7 of module M00004.
(10) From the product of step 8: Sedoheptulose 1,7-bisphosphate => Sedoheptulose 7-phosphate. Reaction R01845. No gene is listed for this step.
(11) Sedoheptulose 7-phosphate + D-Glyceraldehyde 3-phosphate <=> D-Ribose 5-phosphate + D-Xylulose 5-phosphate. Reaction R01641 (tkt), as in step 6 of module M00004.
(12) D-Ribose 5-phosphate <=> D-Ribulose 5-phosphate. Reaction R01056 (rpiA), as in step 5 of module M00004.
(13) From the product of step 11: D-Xylulose 5-phosphate <=> D-Ribulose 5-phosphate. Reaction R01529 (rpe), as in step 4 of module M00004.
(14) D-Ribulose 5-phosphate => D-Ribulose 1,5-bisphosphate. Reaction R01523. No gene is listed for this step.

Formaldehyde assimilation, serine pathway (module M00346, partly present):
(1) Glycine => L-Serine. 5,10-Methylenetetrahydrofolate + Glycine + H2O <=> Tetrahydrofolate + L-Serine (R00945, EC 2.1.2.1). Catalysed by glycine hydroxymethyltransferase: PMm318_A04230, PMm318_A07530, PMm318_A50310.
(2) L-Serine => Hydroxypyruvate. Reaction R00588. No gene is listed for this step.
(3) Hydroxypyruvate => D-Glycerate. D-Glycerate + NAD+ <=> Hydroxypyruvate + NADH + H+ (R01388, EC 1.1.1.29). Catalysed by glycerate dehydrogenase: PMm318_A02520.
(4) D-Glycerate => 2-Phospho-D-glycerate. D-Glycerate + ATP <=> 2-Phospho-D-glycerate + ADP (R08572, EC 2.7.1.165). Catalysed by glycerate 2-kinase: PMm318_A56390.
(5) 2-Phospho-D-glycerate <=> Phosphoenolpyruvate. Reaction R00658 (eno), as in step 5 of module M00002.
(6) Phosphoenolpyruvate => Oxaloacetate. Orthophosphate + Oxaloacetate <=> H2O + Phosphoenolpyruvate + CO2 (R00345, EC 4.1.1.31). Catalysed by phosphoenolpyruvate carboxylase: ppc (PMm318_A22980).
(7) Oxaloacetate <=> (S)-Malate. Reaction R00342. No gene is listed for this step.
(8) (S)-Malate => L-Malyl-CoA. Reaction R01256. No gene is listed for this step.
(9) L-Malyl-CoA <=> Glyoxylate. Reaction R00473. No gene is listed for this step.
(10) Glyoxylate => Glycine. Reaction R00588. No gene is listed for this step.

Glyoxylate cycle (module M00012, partly present):
(1) Acetyl-CoA + Oxaloacetate <=> Citrate. Reaction R00351 (gltA, prpC), as in step 1 of module M00009.
(2) Citrate => cis-Aconitate. Reaction R01325 (acnB, acnA), as in step 2 of module M00009.
(3) cis-Aconitate => Isocitrate. Reaction R01900 (acnB, acnA), as in step 2 of module M00009.
(4) Isocitrate => Glyoxylate. Isocitrate <=> Succinate + Glyoxylate (R00479, EC 4.1.3.1). Catalysed by isocitrate/methylisocitrate lyase: aceA.
(5) Acetyl-CoA + Glyoxylate <=> (S)-Malate. (S)-Malate + CoA <=> Acetyl-CoA + H2O + Glyoxylate (R00472, EC 2.3.3.9). Catalysed by malate synthase: PMm318_A07270.
(6) (S)-Malate <=> Oxaloacetate. Reaction R00342. No gene is listed for this step.

Further reactions:
  Acetyl-CoA => Malonyl-CoA. ATP + Acetyl-CoA + HCO3- <=> ADP + Orthophosphate + Malonyl-CoA (R00742, EC 6.4.1.2). Catalysed by acetyl-CoA carboxylase, biotin carboxylase subunit: accC (PMm318_A17940), PMm318_A48240; acetyl-CoA carboxylase carboxyl transferase subunit alpha: accA (PMm318_A23440); acetyl-CoA carboxylase carboxyl transferase subunit beta: accD (PMm318_A30730); acetyl-CoA carboxylase biotin carboxyl carrier protein: accB (PMm318_A17950), PMm318_A48250.
  3-Hydroxypropionyl-CoA => Propenoyl-CoA. 3-Hydroxypropionyl-CoA <=> Propenoyl-CoA + H2O (R03045, EC 4.2.1.17). Catalysed by 3-hydroxyacyl-CoA dehydrogenase / enoyl-CoA hydratase / 3-hydroxybutyryl-CoA epimerase: PMm318_A55010; 3-hydroxyacyl-CoA dehydrogenase / enoyl-CoA hydratase / 3-hydroxybutyryl-CoA epimerase / enoyl-CoA isomerase: fadB (PMm318_A29980).
  Crotonoyl-CoA <=> (S)-3-Hydroxybutanoyl-CoA. (S)-3-Hydroxybutanoyl-CoA <=> Crotonoyl-CoA + H2O (R03026, EC 4.2.1.17). Catalysed by 3-hydroxyacyl-CoA dehydrogenase / enoyl-CoA hydratase / 3-hydroxybutyryl-CoA epimerase: PMm318_A55010; 3-hydroxyacyl-CoA dehydrogenase / enoyl-CoA hydratase / 3-hydroxybutyryl-CoA epimerase / enoyl-CoA isomerase: fadB.
  (S)-3-Hydroxybutanoyl-CoA <=> Acetoacetyl-CoA. (S)-3-Hydroxybutanoyl-CoA + NAD+ <=> Acetoacetyl-CoA + NADH + H+ (R01975, EC 1.1.1.35). Catalysed by 3-hydroxyacyl-CoA dehydrogenase / enoyl-CoA hydratase / 3-hydroxybutyryl-CoA epimerase: PMm318_A55010; 3-hydroxyacyl-CoA dehydrogenase / enoyl-CoA hydratase / 3-hydroxybutyryl-CoA epimerase / enoyl-CoA isomerase: fadB.
  Acetoacetyl-CoA <=> Acetyl-CoA. 2 Acetyl-CoA <=> CoA + Acetoacetyl-CoA (R00238, EC 2.3.1.9). Catalysed by acetyl-CoA C-acetyltransferase: PMm318_A03110, PMm318_A18310, PMm318_A32650, PMm318_A41310, PMm318_A53910, PMm318_A55020.
  Pyruvate => Phosphoenolpyruvate. ATP + Pyruvate + H2O <=> AMP + Phosphoenolpyruvate + Orthophosphate (R00199, EC 2.7.9.2). Catalysed by pyruvate, water dikinase: ppsA_1 (PMm318_A42230), ppsA_2 (PMm318_A54710).
  Acetoacetyl-CoA <=> (R)-3-Hydroxybutanoyl-CoA. (R)-3-Hydroxybutanoyl-CoA + NADP+ <=> Acetoacetyl-CoA + NADPH + H+ (R01977, EC 1.1.1.36). Catalysed by acetoacetyl-CoA reductase: PMm318_A03100.
  (R)-3-Hydroxybutanoyl-CoA <=> Crotonoyl-CoA. (R)-3-Hydroxybutanoyl-CoA <=> Crotonoyl-CoA + H2O (R03027, EC 4.2.1.55). Catalysed by 3-hydroxybutyryl-CoA dehydratase: PMm318_A60200.
  Pyruvate => Oxaloacetate. ATP + Pyruvate + HCO3- <=> ADP + Orthophosphate + Oxaloacetate (R00344, EC 6.4.1.1). Catalysed by pyruvate carboxylase subunit A: PMm318_A11350; pyruvate carboxylase subunit B: oadA (PMm318_A11340).
  alpha-D-Glucose => alpha-D-Glucose 6-phosphate. ATP + alpha-D-Glucose <=> ADP + alpha-D-Glucose 6-phosphate (R01786, EC 2.7.1.2). Catalysed by glucokinase: PMm318_A60420.
  Hydrogen peroxide => Oxygen. 2 Hydrogen peroxide <=> Oxygen + 2 H2O (R00009, EC 1.11.1.6). Catalysed by catalase: PMm318_A05980, katE (PMm318_A12580), PMm318_A42310, PMm318_A51890.
  Acetyl phosphate <=> Acetyl-CoA. Acetyl-CoA + Orthophosphate <=> CoA + Acetyl phosphate (R00230, EC 2.3.1.8). Catalysed by phosphate acetyltransferase: pta (PMm318_A20540).
  Acetate => Acetyl-CoA. ATP + Acetate + CoA <=> AMP + Diphosphate + Acetyl-CoA (R00235, EC 6.2.1.1). Catalysed by acetyl-CoA synthetase: acs_1 (PMm318_A03630), acs_2 (PMm318_A37490), acsA (PMm318_A39400), PMm318_A41290, acs_3 (PMm318_A59640).
  10-Formyltetrahydrofolate => 5,10-Methenyltetrahydrofolate. 5,10-Methenyltetrahydrofolate + H2O <=> 10-Formyltetrahydrofolate + H+ (R01655, EC 3.5.4.9). Catalysed by methylenetetrahydrofolate dehydrogenase (NADP+) / methenyltetrahydrofolate cyclohydrolase: folD (PMm318_A52210).
  5,10-Methenyltetrahydrofolate => 5,10-Methylenetetrahydrofolate. 5,10-Methylenetetrahydrofolate + NADP+ <=> 5,10-Methenyltetrahydrofolate + NADPH (R01220, EC 1.5.1.5). Catalysed by methylenetetrahydrofolate dehydrogenase (NADP+) / methenyltetrahydrofolate cyclohydrolase: folD.
  5,10-Methylenetetrahydrofolate => 5-Methyltetrahydrofolate. 5-Methyltetrahydrofolate + NAD+ <=> 5,10-Methylenetetrahydrofolate + NADH + H+ (R07168, EC 1.5.1.54). Catalysed by methylenetetrahydrofolate reductase (NADH): metF (PMm318_A08210).
  Propanoyl-CoA => Propenoyl-CoA. Electron-transferring flavoprotein + Propanoyl-CoA <=> Reduced electron-transferring flavoprotein + Propenoyl-CoA (R04432, EC 1.3.8.1). Catalysed by butyryl-CoA dehydrogenase: PMm318_A41320.
  3-Oxopropanoate => Acetyl-CoA. 3-Oxopropanoate + CoA + NAD+ <=> Acetyl-CoA + CO2 + NADH + H+ (R00705, EC 1.2.1.18, 1.2.1.27). Catalysed by malonate-semialdehyde dehydrogenase (acetylating) / methylmalonate-semialdehyde dehydrogenase: PMm318_A18610, PMm318_A18660, PMm318_A35110, PMm318_A35810, PMm318_A36780.
  3-Oxopropanoate => Acetyl-CoA. 3-Oxopropanoate + CoA + NADP+ <=> Acetyl-CoA + CO2 + NADPH + H+ (R00706, EC 1.2.1.18). Catalysed by malonate-semialdehyde dehydrogenase (acetylating) / methylmalonate-semialdehyde dehydrogenase: PMm318_A18610, PMm318_A18660, PMm318_A35110, PMm318_A35810, PMm318_A36780.
  2-Dehydro-3-deoxy-D-gluconate => 2-Dehydro-3-deoxy-6-phospho-D-gluconate. ATP + 2-Dehydro-3-deoxy-D-gluconate <=> ADP + 2-Dehydro-3-deoxy-6-phospho-D-gluconate (R01541, EC 2.7.1.45). Catalysed by 2-dehydro-3-deoxygluconokinase: PMm318_A38990.
  Oxaloacetate => Phosphoenolpyruvate. ATP + Oxaloacetate <=> ADP + Phosphoenolpyruvate + CO2 (R00341, EC 4.1.1.49). Catalysed by phosphoenolpyruvate carboxykinase (ATP): PMm318_A14230.
  (S)-Malate <=> Pyruvate + CO2. (S)-Malate + NADP+ <=> Pyruvate + CO2 + NADPH + H+ (R00216, EC 1.1.1.40). Catalysed by malate dehydrogenase (oxaloacetate-decarboxylating)(NADP+): PMm318_A15560.
  L-Serine => O-Acetyl-L-serine. L-Serine + Acetyl-CoA <=> O-Acetyl-L-serine + CoA (R00586, EC 2.3.1.30). Catalysed by serine O-acetyltransferase: PMm318_A14050, cysE (PMm318_A21650), PMm318_A34150.
  D-Ribose 5-phosphate <=> 5-Phospho-alpha-D-ribose 1-diphosphate. ATP + D-Ribose 5-phosphate <=> AMP + 5-Phospho-alpha-D-ribose 1-diphosphate (R01049, EC 2.7.6.1). Catalysed by ribose-phosphate pyrophosphokinase: PMm318_A02940, PMm318_A39490.
  Pyruvate => Acetyl-CoA. Pyruvate + CoA + NAD+ <=> Acetyl-CoA + CO2 + NADH + H+ (R00209, EC 1.2.1.104). Catalysed by pyruvate dehydrogenase E1 component subunit alpha: pdhA (PMm318_A39410); pyruvate dehydrogenase E1 component subunit beta: PMm318_A39420; pyruvate dehydrogenase E1 component: aceE (PMm318_A16310); dihydrolipoyl dehydrogenase: lpdA_1, lpdA_2, lpdA_3; pyruvate dehydrogenase E2 component (dihydrolipoyllysine-residue acetyltransferase): aceF (PMm318_A16300), PMm318_A39430, PMm318_A43410.
  Succinate semialdehyde <=> 4-Hydroxybutanoic acid. 4-Hydroxybutanoic acid + NAD+ <=> Succinate semialdehyde + NADH + H+ (R01644, EC 1.1.1.61). Catalysed by 4-hydroxybutyrate dehydrogenase: PMm318_A43130.
  Butanoyl-CoA => Crotonoyl-CoA. Butanoyl-CoA + FAD <=> FADH2 + Crotonoyl-CoA (R01175, EC 1.3.8.1). Catalysed by butyryl-CoA dehydrogenase: PMm318_A41320.
  (S)-3-Hydroxybutanoyl-CoA <=> Acetoacetyl-CoA. (S)-3-Hydroxybutanoyl-CoA + NADP+ <=> Acetoacetyl-CoA + NADPH + H+ (R01976, EC 1.1.1.157). Catalysed by 3-hydroxybutyryl-CoA dehydrogenase: PMm318_A31960, PMm318_A36630, PMm318_A53760.
  D-Glyceraldehyde 3-phosphate => 3-Phospho-D-glycerate. D-Glyceraldehyde 3-phosphate + NADP+ + H2O <=> 3-Phospho-D-glycerate + NADPH + H+ (R01058, EC 1.2.1.9). Catalysed by glyceraldehyde-3-phosphate dehydrogenase (NADP+): PMm318_A38250.
  2-Oxoglutarate => Succinyl-CoA. 2-Oxoglutarate + CoA + NAD+ <=> Succinyl-CoA + CO2 + NADH + H+ (R08549, EC 1.2.1.105). Catalysed by 2-oxoglutarate dehydrogenase E1 component: PMm318_A56200; dihydrolipoyl dehydrogenase: lpdA_1, lpdA_2, lpdA_3; 2-oxoglutarate dehydrogenase E2 component (dihydrolipoamide succinyltransferase): odhB.
  alpha-D-Glucose 6-phosphate <=> beta-D-Fructose 6-phosphate (R02740, EC 5.3.1.9). Catalysed by glucose-6-phosphate isomerase: pgi.
  L-Serine => Ammonia + Pyruvate. L-Serine <=> Pyruvate + Ammonia (R00220, EC 4.3.1.17, 4.3.1.19). Catalysed by L-serine dehydratase: PMm318_A00020, PMm318_A07810, PMm318_A20900; threonine dehydratase: ilvA (PMm318_A09210), PMm318_A44490, PMm318_A48190; L-serine/L-threonine ammonia-lyase: PMm318_A35650.
  Ammonia => Carbamoyl phosphate. ATP + Ammonia + HCO3- <=> ADP + Carbamoyl phosphate + H2O (R00150, EC 2.7.2.2). Catalysed by carbamate kinase: arcC (PMm318_A43630).
  Formate => CO2. Formate + NAD+ <=> H+ + CO2 + NADH (R00519, EC 1.17.1.9). Catalysed by formate dehydrogenase major subunit: fdnG (PMm318_A43930), fdhF (PMm318_A53210); formate dehydrogenase iron-sulfur subunit: fdxH (PMm318_A43920), PMm318_A53200; formate dehydrogenase subunit delta: PMm318_A53220; formate dehydrogenase subunit gamma: PMm318_A43910, PMm318_A53190.
  D-Gluconic acid => 6-Phospho-D-gluconate. ATP + D-Gluconic acid <=> ADP + 6-Phospho-D-gluconate (R01737, EC 2.7.1.12). Catalysed by gluconokinase: PMm318_A60060.
  Formaldehyde => Formate. S-Formylglutathione + H2O <=> Formate + Glutathione (R00527, EC 3.1.2.12). Catalysed by S-formylglutathione hydrolase: fghA (PMm318_A23540).
  Formaldehyde => Formate. Formaldehyde + NAD+ + H2O <=> Formate + NADH + H+ (R00604, EC 1.2.1.46). Catalysed by glutathione-independent formaldehyde dehydrogenase: fdhA (PMm318_A07470).
  Formaldehyde => Formate. S-(Hydroxymethyl)glutathione + NAD+ <=> S-Formylglutathione + NADH + H+ (R06983, EC 1.1.1.284). Catalysed by S-(hydroxymethyl)glutathione dehydrogenase / alcohol dehydrogenase: PMm318_A23530, PMm318_A37860, PMm318_A47950, PMm318_A50380.
  Formaldehyde => 5,10-Methylenetetrahydromethanopterin. 5,6,7,8-Tetrahydromethanopterin + Formaldehyde <=> 5,10-Methylenetetrahydromethanopterin + H2O (R08058, EC 4.2.1.147). Catalysed by 5,6,7,8-tetrahydromethanopterin hydro-lyase: fae (PMm318_A49650).

Modules complete in this genome:
  Serine biosynthesis, glycerate-3P => serine (M00020)
  Cysteine biosynthesis, serine => cysteine (M00021)
  Citrate cycle, first carbon oxidation, oxaloacetate => 2-oxoglutarate (M00010)
  Citrate cycle, second carbon oxidation, 2-oxoglutarate => oxaloacetate (M00011)
  Glycolysis, core module involving three-carbon compounds (M00002)
  Pentose phosphate pathway (Pentose phosphate cycle) (M00004)
  PRPP biosynthesis, ribose-5P => PRPP (M00005)
  Pentose phosphate pathway, oxidative phase, glucose-6P => ribulose-5P (M00006)
  Pentose phosphate pathway, non-oxidative phase, fructose-6P => ribose-5P (M00007)
  Entner-Doudoroff pathway, glucose-6P => glyceraldehyde-3P + pyruvate (M00008)
  Citrate cycle (TCA cycle, Krebs cycle) (M00009)
  Glycine cleavage system (M00621)
  Pyruvate oxidation, pyruvate => acetyl-CoA (M00307)
  Methylcitrate cycle (M00982)
